A KEGG organism pathway
Organism: Myxococcus sp. MxC21-1 (Prokaryotes > Bacteria > Myxococcota > Myxococcus)
Derived from the reference map by orthology, which does not show that the pathway is active here.

[Reaction sequence 1]
1. Palmitoyl-CoA => trans-Hexadec-2-enoyl-CoA. Palmitoyl-CoA + FAD <=> trans-Hexadec-2-enoyl-CoA + FADH2 (R01279, EC 1.3.3.6, 1.3.8.7). Catalysed by acyl-CoA oxidase: QEG98_35875; acyl-CoA dehydrogenase: QEG98_16315, QEG98_32395, QEG98_32545.
2. trans-Hexadec-2-enoyl-CoA <=> (S)-3-Hydroxyhexadecanoyl-CoA. (S)-3-Hydroxyhexadecanoyl-CoA <=> trans-Hexadec-2-enoyl-CoA + H2O (R04738, EC 4.2.1.17). Catalysed by 3-hydroxyacyl-CoA dehydrogenase / enoyl-CoA hydratase / 3-hydroxybutyryl-CoA epimerase: fadJ (QEG98_29545), QEG98_39130.
3. (S)-3-Hydroxyhexadecanoyl-CoA <=> 3-Oxopalmitoyl-CoA. (S)-3-Hydroxyhexadecanoyl-CoA + NAD+ <=> 3-Oxopalmitoyl-CoA + NADH + H+ (R04737, EC 1.1.1.35). Catalysed by 3-hydroxyacyl-CoA dehydrogenase / enoyl-CoA hydratase / 3-hydroxybutyryl-CoA epimerase: fadJ, QEG98_39130; 3-hydroxyacyl-CoA dehydrogenase: QEG98_27855.
4. 3-Oxopalmitoyl-CoA <=> Tetradecanoyl-CoA + Acetyl-CoA. Tetradecanoyl-CoA + Acetyl-CoA <=> CoA + 3-Oxopalmitoyl-CoA (R03991, EC 2.3.1.16). Catalysed by acetyl-CoA acyltransferase: fadI (QEG98_29550).
5. Tetradecanoyl-CoA => trans-Tetradec-2-enoyl-CoA. Tetradecanoyl-CoA + FAD <=> trans-Tetradec-2-enoyl-CoA + FADH2 (R03990, EC 1.3.3.6, 1.3.8.7). Catalysed by acyl-CoA oxidase: QEG98_35875; acyl-CoA dehydrogenase: QEG98_16315, QEG98_32395, QEG98_32545.
6. trans-Tetradec-2-enoyl-CoA <=> (S)-3-Hydroxytetradecanoyl-CoA. (S)-3-Hydroxytetradecanoyl-CoA <=> trans-Tetradec-2-enoyl-CoA + H2O (R04740, EC 4.2.1.17). Catalysed by 3-hydroxyacyl-CoA dehydrogenase / enoyl-CoA hydratase / 3-hydroxybutyryl-CoA epimerase: fadJ, QEG98_39130.
7. (S)-3-Hydroxytetradecanoyl-CoA <=> 3-Oxotetradecanoyl-CoA. (S)-3-Hydroxytetradecanoyl-CoA + NAD+ <=> 3-Oxotetradecanoyl-CoA + NADH (R04739, EC 1.1.1.35). Catalysed by 3-hydroxyacyl-CoA dehydrogenase / enoyl-CoA hydratase / 3-hydroxybutyryl-CoA epimerase: fadJ, QEG98_39130; 3-hydroxyacyl-CoA dehydrogenase: QEG98_27855.
8. 3-Oxotetradecanoyl-CoA <=> Lauroyl-CoA + Acetyl-CoA. Lauroyl-CoA + Acetyl-CoA <=> CoA + 3-Oxotetradecanoyl-CoA (R03858, EC 2.3.1.16). Catalysed by acetyl-CoA acyltransferase: fadI.
9. Lauroyl-CoA => 2-trans-Dodecenoyl-CoA. Lauroyl-CoA + FAD <=> 2-trans-Dodecenoyl-CoA + FADH2 (R03857, EC 1.3.3.6, 1.3.8.7). Catalysed by acyl-CoA oxidase: QEG98_35875; acyl-CoA dehydrogenase: QEG98_16315, QEG98_32395, QEG98_32545.
10. 2-trans-Dodecenoyl-CoA <=> (S)-3-Hydroxydodecanoyl-CoA. (S)-3-Hydroxydodecanoyl-CoA <=> 2-trans-Dodecenoyl-CoA + H2O (R04170, EC 4.2.1.17). Catalysed by 3-hydroxyacyl-CoA dehydrogenase / enoyl-CoA hydratase / 3-hydroxybutyryl-CoA epimerase: fadJ, QEG98_39130.
11. (S)-3-Hydroxydodecanoyl-CoA <=> 3-Oxododecanoyl-CoA. (S)-3-Hydroxydodecanoyl-CoA + NAD+ <=> 3-Oxododecanoyl-CoA + NADH + H+ (R04741, EC 1.1.1.35). Catalysed by 3-hydroxyacyl-CoA dehydrogenase / enoyl-CoA hydratase / 3-hydroxybutyryl-CoA epimerase: fadJ, QEG98_39130; 3-hydroxyacyl-CoA dehydrogenase: QEG98_27855.
12. 3-Oxododecanoyl-CoA <=> Decanoyl-CoA + Acetyl-CoA. Decanoyl-CoA + Acetyl-CoA <=> CoA + 3-Oxododecanoyl-CoA (R04742, EC 2.3.1.16). Catalysed by acetyl-CoA acyltransferase: fadI.
13. Decanoyl-CoA => trans-Dec-2-enoyl-CoA. Decanoyl-CoA + FAD <=> trans-Dec-2-enoyl-CoA + FADH2 (R04754, EC 1.3.3.6, 1.3.8.7). Catalysed by acyl-CoA oxidase: QEG98_35875; acyl-CoA dehydrogenase: QEG98_16315, QEG98_32395, QEG98_32545.
14. trans-Dec-2-enoyl-CoA <=> (S)-Hydroxydecanoyl-CoA. (S)-Hydroxydecanoyl-CoA <=> trans-Dec-2-enoyl-CoA + H2O (R04744, EC 4.2.1.17). Catalysed by 3-hydroxyacyl-CoA dehydrogenase / enoyl-CoA hydratase / 3-hydroxybutyryl-CoA epimerase: fadJ, QEG98_39130.
15. (S)-Hydroxydecanoyl-CoA <=> 3-Oxodecanoyl-CoA. (S)-Hydroxydecanoyl-CoA + NAD+ <=> 3-Oxodecanoyl-CoA + NADH + H+ (R04743, EC 1.1.1.35). Catalysed by 3-hydroxyacyl-CoA dehydrogenase: QEG98_27855.
16. 3-Oxodecanoyl-CoA <=> Octanoyl-CoA + Acetyl-CoA. Octanoyl-CoA + Acetyl-CoA <=> CoA + 3-Oxodecanoyl-CoA (R03778, EC 2.3.1.16). Catalysed by acetyl-CoA acyltransferase: fadI.
17. Octanoyl-CoA => trans-Oct-2-enoyl-CoA. Octanoyl-CoA + FAD <=> trans-Oct-2-enoyl-CoA + FADH2 (R03777, EC 1.3.3.6, 1.3.8.7). Catalysed by acyl-CoA oxidase: QEG98_35875; acyl-CoA dehydrogenase: QEG98_16315, QEG98_32395, QEG98_32545.
18. trans-Oct-2-enoyl-CoA <=> (S)-3-Hydroxyoctanoyl-CoA. (S)-3-Hydroxyoctanoyl-CoA <=> trans-Oct-2-enoyl-CoA + H2O (R04746, EC 4.2.1.17). Catalysed by 3-hydroxyacyl-CoA dehydrogenase / enoyl-CoA hydratase / 3-hydroxybutyryl-CoA epimerase: fadJ, QEG98_39130.
19. (S)-3-Hydroxyoctanoyl-CoA <=> 3-Oxooctanoyl-CoA. (S)-3-Hydroxyoctanoyl-CoA + NAD+ <=> 3-Oxooctanoyl-CoA + NADH + H+ (R04745, EC 1.1.1.35). Catalysed by 3-hydroxyacyl-CoA dehydrogenase / enoyl-CoA hydratase / 3-hydroxybutyryl-CoA epimerase: fadJ, QEG98_39130; 3-hydroxyacyl-CoA dehydrogenase: QEG98_27855.
20. 3-Oxooctanoyl-CoA <=> Hexanoyl-CoA + Acetyl-CoA. Hexanoyl-CoA + Acetyl-CoA <=> CoA + 3-Oxooctanoyl-CoA (R04747, EC 2.3.1.16). Catalysed by acetyl-CoA acyltransferase: fadI.
21. Hexanoyl-CoA => trans-Hex-2-enoyl-CoA. Hexanoyl-CoA + FAD <=> trans-Hex-2-enoyl-CoA + FADH2 (R04751, EC 1.3.3.6, 1.3.8.1, 1.3.8.7). Catalysed by acyl-CoA oxidase: QEG98_35875; butyryl-CoA dehydrogenase: QEG98_20295; acyl-CoA dehydrogenase: QEG98_16315, QEG98_32395, QEG98_32545.
22. trans-Hex-2-enoyl-CoA <=> (S)-Hydroxyhexanoyl-CoA. (S)-Hydroxyhexanoyl-CoA <=> trans-Hex-2-enoyl-CoA + H2O (R04749, EC 4.2.1.17). Catalysed by 3-hydroxyacyl-CoA dehydrogenase / enoyl-CoA hydratase / 3-hydroxybutyryl-CoA epimerase: fadJ, QEG98_39130.
23. (S)-Hydroxyhexanoyl-CoA <=> 3-Oxohexanoyl-CoA. (S)-Hydroxyhexanoyl-CoA + NAD+ <=> 3-Oxohexanoyl-CoA + NADH + H+ (R04748, EC 1.1.1.35). Catalysed by 3-hydroxyacyl-CoA dehydrogenase / enoyl-CoA hydratase / 3-hydroxybutyryl-CoA epimerase: fadJ, QEG98_39130; 3-hydroxyacyl-CoA dehydrogenase: QEG98_27855.
24. 3-Oxohexanoyl-CoA <=> Butanoyl-CoA + Acetyl-CoA. Acetyl-CoA + Butanoyl-CoA <=> CoA + 3-Oxohexanoyl-CoA (R01177, EC 2.3.1.16, 2.3.1.9). Catalysed by acetyl-CoA C-acetyltransferase: QEG98_20265, QEG98_39135; acetyl-CoA acyltransferase: fadI.
25. Butanoyl-CoA <=> Crotonoyl-CoA. Butanoyl-CoA + FAD <=> FADH2 + Crotonoyl-CoA (R01175, EC 1.3.3.6, 1.3.8.1, 1.3.8.7). Catalysed by acyl-CoA oxidase: QEG98_35875; butyryl-CoA dehydrogenase: QEG98_20295; acyl-CoA dehydrogenase: QEG98_16315, QEG98_32395, QEG98_32545.
26. Crotonoyl-CoA <=> (S)-3-Hydroxybutanoyl-CoA. (S)-3-Hydroxybutanoyl-CoA <=> Crotonoyl-CoA + H2O (R03026, EC 4.2.1.17). Catalysed by 3-hydroxyacyl-CoA dehydrogenase / enoyl-CoA hydratase / 3-hydroxybutyryl-CoA epimerase: fadJ, QEG98_39130.
27. (S)-3-Hydroxybutanoyl-CoA <=> Acetoacetyl-CoA. (S)-3-Hydroxybutanoyl-CoA + NAD+ <=> Acetoacetyl-CoA + NADH + H+ (R01975, EC 1.1.1.35). Catalysed by 3-hydroxyacyl-CoA dehydrogenase / enoyl-CoA hydratase / 3-hydroxybutyryl-CoA epimerase: fadJ, QEG98_39130; 3-hydroxyacyl-CoA dehydrogenase: QEG98_27855.
28. Acetoacetyl-CoA <=> Acetyl-CoA. 2 Acetyl-CoA <=> CoA + Acetoacetyl-CoA (R00238, EC 2.3.1.16, 2.3.1.9). Catalysed by acetyl-CoA C-acetyltransferase: QEG98_20265, QEG98_39135; acetyl-CoA acyltransferase: fadI.

[Reaction sequence 2 (genes listed for only part of it)]
1. Acetyl-CoA => Malonyl-CoA. ATP + Acetyl-CoA + HCO3- <=> ADP + Orthophosphate + Malonyl-CoA (R00742, EC 6.4.1.2). Catalysed by acetyl-CoA carboxylase, biotin carboxylase subunit: accC (QEG98_06390), QEG98_30710, accC (QEG98_31680); acetyl-CoA carboxylase carboxyl transferase subunit alpha: QEG98_21560; acetyl-CoA carboxylase carboxyl transferase subunit beta: accD (QEG98_14350); acetyl-CoA carboxylase biotin carboxyl carrier protein: QEG98_30705, accB (QEG98_31685).
2. Malonyl-CoA => Malonyl-[acyl-carrier protein]. Malonyl-CoA + Acyl-carrier protein <=> CoA + Malonyl-[acyl-carrier protein] (R01626, EC 2.3.1.39). Catalysed by [acyl-carrier-protein] S-malonyltransferase: fabD (QEG98_25760).
3. From the substrate of step 1: Acetyl-CoA => Acetyl-[acyl-carrier protein]. Reaction R01624. No gene is listed for this step.
4. Acetyl-[acyl-carrier protein] + Malonyl-[acyl-carrier protein] => Acetoacetyl-[acp]. Acetyl-[acyl-carrier protein] + Malonyl-[acyl-carrier protein] <=> Acetoacetyl-[acp] + CO2 + Acyl-carrier protein (R04355, EC 2.3.1.179, 2.3.1.41). Catalysed by 3-oxoacyl-[acyl-carrier-protein] synthase I: QEG98_00240, QEG98_01470, QEG98_11235, QEG98_36750, QEG98_38835, QEG98_40575; 3-oxoacyl-[acyl-carrier-protein] synthase II: fabF (QEG98_25745), QEG98_32240, QEG98_35700, QEG98_35705, QEG98_35725, QEG98_35730.
  Alternative to steps 3-4: Acetyl-CoA + Malonyl-[acyl-carrier protein] => Acetoacetyl-[acp]. Acetyl-CoA + Malonyl-[acyl-carrier protein] <=> Acetoacetyl-[acp] + CoA + CO2 (R10707, EC 2.3.1.180). Catalysed by 3-oxoacyl-[acyl-carrier-protein] synthase III: QEG98_01290, QEG98_04915, QEG98_40515, QEG98_41120.

[Further reactions]
  Acetoacetyl-[acp] => (3R)-3-Hydroxybutanoyl-[acyl-carrier protein]. (3R)-3-Hydroxybutanoyl-[acyl-carrier protein] + NADP+ <=> Acetoacetyl-[acp] + NADPH + H+ (R04533, EC 1.1.1.100). Catalysed by 3-oxoacyl-[acyl-carrier protein] reductase: QEG98_01265, QEG98_05275, QEG98_23430, fabG (QEG98_25755), QEG98_28760, QEG98_35715, QEG98_35720.
  (3R)-3-Hydroxybutanoyl-[acyl-carrier protein] => But-2-enoyl-[acyl-carrier protein]. (3R)-3-Hydroxybutanoyl-[acyl-carrier protein] <=> But-2-enoyl-[acyl-carrier protein] + H2O (R04428, EC 4.2.1.59). Catalysed by 3-hydroxyacyl-[acyl-carrier-protein] dehydratase: fabZ (QEG98_25510), fabZ (QEG98_35690), QEG98_35710.
  Butyryl-[acp] + Malonyl-[acyl-carrier protein] => 3-Oxohexanoyl-[acp]. Butyryl-[acp] + Malonyl-[acyl-carrier protein] <=> 3-Oxohexanoyl-[acp] + CO2 + Acyl-carrier protein (R04952, EC 2.3.1.179, 2.3.1.41). Catalysed by 3-oxoacyl-[acyl-carrier-protein] synthase I: QEG98_00240, QEG98_01470, QEG98_11235, QEG98_36750, QEG98_38835, QEG98_40575; 3-oxoacyl-[acyl-carrier-protein] synthase II: fabF, QEG98_32240, QEG98_35700, QEG98_35705, QEG98_35725, QEG98_35730.
  3-Oxohexanoyl-[acp] => (3R)-3-Hydroxyhexanoyl-[acyl-carrier protein]. (3R)-3-Hydroxyhexanoyl-[acyl-carrier protein] + NADP+ <=> 3-Oxohexanoyl-[acp] + NADPH + H+ (R04953, EC 1.1.1.100). Catalysed by 3-oxoacyl-[acyl-carrier protein] reductase: QEG98_01265, QEG98_05275, QEG98_23430, fabG, QEG98_28760, QEG98_35715, QEG98_35720.
  (3R)-3-Hydroxyhexanoyl-[acyl-carrier protein] => trans-Hex-2-enoyl-[acp]. (3R)-3-Hydroxyhexanoyl-[acyl-carrier protein] <=> trans-Hex-2-enoyl-[acp] + H2O (R04954, EC 4.2.1.59). Catalysed by 3-hydroxyacyl-[acyl-carrier-protein] dehydratase: fabZ, QEG98_35710.
  Hexanoyl-[acp] + Malonyl-[acyl-carrier protein] => 3-Oxooctanoyl-[acp]. Hexanoyl-[acp] + Malonyl-[acyl-carrier protein] <=> 3-Oxooctanoyl-[acp] + CO2 + Acyl-carrier protein (R04957, EC 2.3.1.179, 2.3.1.41). Catalysed by 3-oxoacyl-[acyl-carrier-protein] synthase I: QEG98_00240, QEG98_01470, QEG98_11235, QEG98_36750, QEG98_38835, QEG98_40575; 3-oxoacyl-[acyl-carrier-protein] synthase II: fabF, QEG98_32240, QEG98_35700, QEG98_35705, QEG98_35725, QEG98_35730.
  3-Oxooctanoyl-[acp] => (3R)-3-Hydroxyoctanoyl-[acyl-carrier protein]. (3R)-3-Hydroxyoctanoyl-[acyl-carrier protein] + NADP+ <=> 3-Oxooctanoyl-[acp] + NADPH + H+ (R04536, EC 1.1.1.100). Catalysed by 3-oxoacyl-[acyl-carrier protein] reductase: QEG98_01265, QEG98_05275, QEG98_23430, fabG, QEG98_28760, QEG98_35715, QEG98_35720.
  (3R)-3-Hydroxyoctanoyl-[acyl-carrier protein] => trans-Oct-2-enoyl-[acp]. (3R)-3-Hydroxyoctanoyl-[acyl-carrier protein] <=> trans-Oct-2-enoyl-[acp] + H2O (R04537, EC 4.2.1.59). Catalysed by 3-hydroxyacyl-[acyl-carrier-protein] dehydratase: fabZ, QEG98_35710.
  Octanoyl-[acp] + Malonyl-[acyl-carrier protein] => 3-Oxodecanoyl-[acp]. Octanoyl-[acp] + Malonyl-[acyl-carrier protein] <=> 3-Oxodecanoyl-[acp] + CO2 + Acyl-carrier protein (R04960, EC 2.3.1.179, 2.3.1.41). Catalysed by 3-oxoacyl-[acyl-carrier-protein] synthase I: QEG98_00240, QEG98_01470, QEG98_11235, QEG98_36750, QEG98_38835, QEG98_40575; 3-oxoacyl-[acyl-carrier-protein] synthase II: fabF, QEG98_32240, QEG98_35700, QEG98_35705, QEG98_35725, QEG98_35730.
  3-Oxodecanoyl-[acp] => (3R)-3-Hydroxydecanoyl-[acyl-carrier protein]. (3R)-3-Hydroxydecanoyl-[acyl-carrier protein] + NADP+ <=> 3-Oxodecanoyl-[acp] + NADPH (R04534, EC 1.1.1.100). Catalysed by 3-oxoacyl-[acyl-carrier protein] reductase: QEG98_01265, QEG98_05275, QEG98_23430, fabG, QEG98_28760, QEG98_35715, QEG98_35720.
  (3R)-3-Hydroxydecanoyl-[acyl-carrier protein] => trans-Dec-2-enoyl-[acp]. (3R)-3-Hydroxydecanoyl-[acyl-carrier protein] <=> trans-Dec-2-enoyl-[acp] + H2O (R04535, EC 4.2.1.59). Catalysed by 3-hydroxyacyl-[acyl-carrier-protein] dehydratase: fabZ, QEG98_35710.
  Decanoyl-[acp] + Malonyl-[acyl-carrier protein] => 3-Oxododecanoyl-[acp]. Decanoyl-[acp] + Malonyl-[acyl-carrier protein] <=> 3-Oxododecanoyl-[acp] + CO2 + Acyl-carrier protein (R04963, EC 2.3.1.179, 2.3.1.41). Catalysed by 3-oxoacyl-[acyl-carrier-protein] synthase I: QEG98_00240, QEG98_01470, QEG98_11235, QEG98_36750, QEG98_38835, QEG98_40575; 3-oxoacyl-[acyl-carrier-protein] synthase II: fabF, QEG98_32240, QEG98_35700, QEG98_35705, QEG98_35725, QEG98_35730.
  3-Oxododecanoyl-[acp] => (3R)-3-Hydroxydodecanoyl-[acyl-carrier protein]. (3R)-3-Hydroxydodecanoyl-[acyl-carrier protein] + NADP+ <=> 3-Oxododecanoyl-[acp] + NADPH + H+ (R04964, EC 1.1.1.100). Catalysed by 3-oxoacyl-[acyl-carrier protein] reductase: QEG98_01265, QEG98_05275, QEG98_23430, fabG, QEG98_28760, QEG98_35715, QEG98_35720.
  (3R)-3-Hydroxydodecanoyl-[acyl-carrier protein] => trans-Dodec-2-enoyl-[acp]. (3R)-3-Hydroxydodecanoyl-[acyl-carrier protein] <=> trans-Dodec-2-enoyl-[acp] + H2O (R04965, EC 4.2.1.59). Catalysed by 3-hydroxyacyl-[acyl-carrier-protein] dehydratase: fabZ, QEG98_35710.
  Dodecanoyl-[acyl-carrier protein] + Malonyl-[acyl-carrier protein] => 3-Oxotetradecanoyl-[acp]. Dodecanoyl-[acyl-carrier protein] + Malonyl-[acyl-carrier protein] <=> 3-Oxotetradecanoyl-[acp] + CO2 + Acyl-carrier protein (R04726, EC 2.3.1.179, 2.3.1.41). Catalysed by 3-oxoacyl-[acyl-carrier-protein] synthase I: QEG98_00240, QEG98_01470, QEG98_11235, QEG98_36750, QEG98_38835, QEG98_40575; 3-oxoacyl-[acyl-carrier-protein] synthase II: fabF, QEG98_32240, QEG98_35700, QEG98_35705, QEG98_35725, QEG98_35730.
  3-Oxotetradecanoyl-[acp] => (3R)-3-Hydroxytetradecanoyl-[acyl-carrier protein]. (3R)-3-Hydroxytetradecanoyl-[acyl-carrier protein] + NADP+ <=> 3-Oxotetradecanoyl-[acp] + NADPH + H+ (R04566, EC 1.1.1.100). Catalysed by 3-oxoacyl-[acyl-carrier protein] reductase: QEG98_01265, QEG98_05275, QEG98_23430, fabG, QEG98_28760, QEG98_35715, QEG98_35720.
  (3R)-3-Hydroxytetradecanoyl-[acyl-carrier protein] => trans-Tetradec-2-enoyl-[acp]. (3R)-3-Hydroxytetradecanoyl-[acyl-carrier protein] <=> trans-Tetradec-2-enoyl-[acp] + H2O (R04568, EC 4.2.1.59). Catalysed by 3-hydroxyacyl-[acyl-carrier-protein] dehydratase: fabZ, QEG98_35710.
  Tetradecanoyl-[acp] + Malonyl-[acyl-carrier protein] => 3-Oxohexadecanoyl-[acp]. Tetradecanoyl-[acp] + Malonyl-[acyl-carrier protein] <=> 3-Oxohexadecanoyl-[acp] + CO2 + Acyl-carrier protein (R04968, EC 2.3.1.179, 2.3.1.41). Catalysed by 3-oxoacyl-[acyl-carrier-protein] synthase I: QEG98_00240, QEG98_01470, QEG98_11235, QEG98_36750, QEG98_38835, QEG98_40575; 3-oxoacyl-[acyl-carrier-protein] synthase II: fabF, QEG98_32240, QEG98_35700, QEG98_35705, QEG98_35725, QEG98_35730.
  3-Oxohexadecanoyl-[acp] => (3R)-3-Hydroxypalmitoyl-[acyl-carrier protein]. (3R)-3-Hydroxypalmitoyl-[acyl-carrier protein] + NADP+ <=> 3-Oxohexadecanoyl-[acp] + NADPH + H+ (R04543, EC 1.1.1.100). Catalysed by 3-oxoacyl-[acyl-carrier protein] reductase: QEG98_01265, QEG98_05275, QEG98_23430, fabG, QEG98_28760, QEG98_35715, QEG98_35720.
  (3R)-3-Hydroxypalmitoyl-[acyl-carrier protein] => trans-Hexadec-2-enoyl-[acp]. (3R)-3-Hydroxypalmitoyl-[acyl-carrier protein] <=> trans-Hexadec-2-enoyl-[acp] + H2O (R04544, EC 4.2.1.59). Catalysed by 3-hydroxyacyl-[acyl-carrier-protein] dehydratase: fabZ, QEG98_35710.
  (6Z,9Z,12Z,15Z,18Z,21Z)-Tetracosahexaenoyl-CoA => (2E,6Z,9Z,12Z,15Z,18Z,21Z)-Tetracosaheptaenoyl-CoA. (6Z,9Z,12Z,15Z,18Z,21Z)-Tetracosahexaenoyl-CoA + Oxygen <=> (2E,6Z,9Z,12Z,15Z,18Z,21Z)-Tetracosaheptaenoyl-CoA + Hydrogen peroxide (R07934, EC 1.3.3.6). Catalysed by acyl-CoA oxidase: QEG98_35875.
  (6Z,9Z,12Z,15Z,18Z)-Tetracosapentaenoyl-CoA => (2E,6Z,9Z,12Z,15Z,18Z)-Tetracosahexaenoyl-CoA. (6Z,9Z,12Z,15Z,18Z)-Tetracosapentaenoyl-CoA + Oxygen <=> (2E,6Z,9Z,12Z,15Z,18Z)-Tetracosahexaenoyl-CoA + Hydrogen peroxide (R07950, EC 1.3.3.6). Catalysed by acyl-CoA oxidase: QEG98_35875.
  Hexadecanoic acid => Palmitoyl-CoA. ATP + Hexadecanoic acid + CoA <=> AMP + Palmitoyl-CoA + Diphosphate (R01280, EC 6.2.1.3). Catalysed by long-chain-fatty-acid---CoA ligase: QEG98_08590, QEG98_13435, QEG98_15800, QEG98_18855.
  Hexadecanoyl-[acp] => 3-Oxostearoyl-[acp]. Hexadecanoyl-[acp] + Malonyl-[acyl-carrier protein] <=> 3-Oxostearoyl-[acp] + Acyl-carrier protein + CO2 (R07762, EC 2.3.1.179, 2.3.1.41). Catalysed by 3-oxoacyl-[acyl-carrier-protein] synthase I: QEG98_00240, QEG98_01470, QEG98_11235, QEG98_36750, QEG98_38835, QEG98_40575; 3-oxoacyl-[acyl-carrier-protein] synthase II: fabF, QEG98_32240, QEG98_35700, QEG98_35705, QEG98_35725, QEG98_35730.
  3-Oxostearoyl-[acp] => (3R)-3-Hydroxyoctadecanoyl-[acyl-carrier protein]. 3-Oxostearoyl-[acp] + NADPH + H+ <=> (3R)-3-Hydroxyoctadecanoyl-[acyl-carrier protein] + NADP+ (R07763, EC 1.1.1.100). Catalysed by 3-oxoacyl-[acyl-carrier protein] reductase: QEG98_01265, QEG98_05275, QEG98_23430, fabG, QEG98_28760, QEG98_35715, QEG98_35720.
  (3R)-3-Hydroxyoctadecanoyl-[acyl-carrier protein] => (2E)-Octadecenoyl-[acp]. (3R)-3-Hydroxyoctadecanoyl-[acyl-carrier protein] <=> (2E)-Octadecenoyl-[acp] + H2O (R07764, EC 2.3.1.-, 4.2.1.-). Catalysed by 3-hydroxyacyl-[acyl-carrier-protein] dehydratase: fabZ, QEG98_35710.
  Links Stearoyl-CoA and Oleoyl-CoA. Stearoyl-CoA + 2 Ferrocytochrome b5 + Oxygen + 2 H+ <=> Oleoyl-CoA + 2 Ferricytochrome b5 + 2 H2O (R02222, EC 1.14.19.1). Catalysed by stearoyl-CoA desaturase (Delta-9 desaturase): QEG98_01885, QEG98_01995, QEG98_09390, QEG98_20630, QEG98_35250.

The pathway described above: Fatty acid metabolism - Myxococcus sp. MxC21-1
KEGG pathway myx01212
Class: Pathway map

[Modules complete in this genome]
  beta-Oxidation, acyl-CoA synthesis (M00086)
  Fatty acid biosynthesis, initiation (M00082)
  beta-Oxidation (M00087)
